GCA_003479805.1 (dienerlab/2026_strain_course): tRNA charging
Organism: an organism or community that the file does not name
21 reactions and 21 genes.

reaction | equation | compartment | EC | gene rule | PMID
L-Tyrosine:tRNA(Tyr) ligase (AMP-forming) | ATP + L-Tyrosine + tRNA(Tyr) <=> PPi + H+ + AMP + L-Tyrosyl-tRNA(Tyr) | cytosol | 6.1.1.1 | QUHV01000005_1_95 | -
L-Alanine:tRNA(Ala) ligase (AMP-forming) | ATP + L-Alanine + tRNA(Ala) <=> PPi + H+ + AMP + L-Alanyl-tRNA | cytosol | 6.1.1.7 | QUHV01000006_1_31 | -
L-Arginine:tRNA(Arg) ligase (AMP-forming) | ATP + L-Arginine + tRNA(Arg) <=> PPi + H+ + AMP + L-Arginyl-tRNA | cytosol | 6.1.1.19 | QUHV01000003_1_138 | -
L-Aspartate:tRNAAsn ligase (AMP-forming) | ATP + L-Aspartate + tRNA(Asn) => PPi + H+ + AMP + Asp-tRNA(Asn) | cytosol | 6.1.1.23 | QUHV01000004_1_124 | -
L-Asparagine:tRNA(Asn) ligase (AMP-forming) | ATP + L-Asparagine + tRNA(Asn) <=> PPi + H+ + AMP + Asn-tRNA(Asn) | cytosol | 6.1.1.22 | QUHV01000011_1_11 | -
L-Cysteine:tRNA(Cys) ligase (AMP-forming) | ATP + L-Cysteine + tRNA(Cys) <=> PPi + H+ + AMP + L-Cysteinyl-tRNA(Cys) | cytosol | 6.1.1.16 | QUHV01000015_1_12 | -
L-Glutamine:tRNA(Gln) ligase (AMP-forming) | ATP + L-Glutamine + tRNA(Gln) <=> PPi + H+ + AMP + Gln-tRNA(Gln) | cytosol | 6.1.1.18 | - | -
Glycine:tRNA(Gly) ligase (AMP-forming) | ATP + Glycine + tRNA(Gly) => PPi + H+ + AMP + Glycyl-tRNA(Gly) | cytosol | 6.1.1.14 | QUHV01000008_1_53 and QUHV01000008_1_54 | -
L-Histidine:tRNA(His) ligase (AMP-forming) | ATP + L-Histidine + tRNA(His) <=> PPi + H+ + AMP + L-Histidyl-tRNA(His) | cytosol | 6.1.1.21 | QUHV01000004_1_105 | -
L-Isoleucine:tRNA(Ile) ligase (AMP-forming) | ATP + L-Isoleucine + tRNA(Ile) => PPi + H+ + AMP + L-Isoleucyl-tRNA(Ile) | cytosol | 6.1.1.5 | QUHV01000006_1_102 or QUHV01000006_1_43 | -
L-Leucine:tRNA(Leu) ligase (AMP-forming) | ATP + L-Leucine + tRNA(Leu) <=> PPi + H+ + AMP + L-Leucyl-tRNA | cytosol | 6.1.1.4 | QUHV01000006_1_76 | -
L-Methionine:tRNAMet ligase (AMP-forming) | ATP + L-Methionine + tRNA(Met) <=> PPi + H+ + AMP + L-Methionyl-tRNA | cytosol | 6.1.1.10 | QUHV01000002_1_177 | -
L-Phenylalanine:tRNA(Ala) ligase (AMP-forming) | ATP + L-Phenylalanine + tRNA(Phe) <=> PPi + H+ + AMP + L-Phenylalanyl-tRNA(Phe) | cytosol | 6.1.1.20 | QUHV01000002_1_156 and QUHV01000002_1_157 | -
L-Proline:tRNA(Pro) ligase (AMP-forming) | ATP + L-Proline + tRNA(Pro) <=> PPi + 2 H+ + AMP + L-Prolyl-tRNA(Pro) | cytosol | 6.1.1.15 | QUHV01000007_1_94 | -
L-Serine:tRNA(Ser) ligase (AMP-forming) | ATP + L-Serine + tRNA(Ser) <=> PPi + 2 H+ + AMP + L-Seryl-tRNA(Ser) | cytosol | 6.1.1.11 | QUHV01000002_1_49 | -
L-Threonine:tRNA(Thr) ligase (AMP-forming) | ATP + L-Threonine + tRNA(Thr) <=> PPi + 2 H+ + AMP + L-Threonyl-tRNA(Thr) | cytosol | 6.1.1.3 | QUHV01000006_1_82 | -
L-Tryptophan -tRNA(Trp) ligase (AMP-forming) | ATP + L-Tryptophan + tRNA(Trp) => PPi + H+ + AMP + L-Tryptophanyl-tRNA(Trp) | cytosol | 6.1.1.2 | QUHV01000012_1_37 | -
L-Valine:tRNAVal ligase (AMP-forming) | ATP + L-Valine + tRNA(Val) <=> PPi + H+ + AMP + L-Valyl-tRNA(Val) | cytosol | 6.1.1.9 | QUHV01000006_1_102 or QUHV01000006_1_43 or QUHV01000006_1_76 | -
L-Aspartate:tRNA(Asp) ligase (AMP-forming) | ATP + L-Aspartate + tRNA(Asp) <=> PPi + H+ + AMP + L-Aspartyl-tRNA(Asp) | cytosol | 6.1.1.23 | QUHV01000004_1_124 | -
L-Glutamate:tRNA(Glu) ligase (AMP-forming) | ATP + L-Glutamate + tRNA-Glu => PPi + H+ + AMP + L-Glutamyl-tRNA-Glu | cytosol | 6.1.1.17 | QUHV01000007_1_39 | -
Lysyl-tRNA synthetase | ATP + L-Lysine + tRNA(Lys) <=> PPi + H+ + AMP + L-Lysine-tRNA (Lys) | cytosol | 6.1.1.6 | QUHV01000015_1_23 | -